Path2Models BMID000000141442: Arginine and proline metabolism
Organism: Mycobacterium vanbaalenii (strain DSM 7251 / PYR-1)
55 reactions and 142 genes.
The model assigns no subsystems; reactions are grouped by the KEGG pathway of their KEGG reaction, so a group may be only a fragment of its pathway. Arrows are two-way because the pipeline did not curate directions.

1. L-Glutamate:ammonia ligase (ADP-forming), EC 6.3.1.2
   H(+) + L-glutamine zwitterion + ADP + phosphate ⇌ NH4(+) + ATP + L-glutamate  (intracellular)
   Genes: Mvan_0611 or Mvan_0612 or Mvan_1603 or Mvan_1850 or Mvan_2278 or Mvan_2920 or Mvan_3585 or Mvan_3598 or Mvan_4030 or Mvan_5509 or MetaCyc_GIWR_2939_MONOMER or MetaCyc_GIWR_4060_MONOMER or MetaCyc_GIWR_616_MONOMER or MetaCyc_GIWR_617_MONOMER or MetaCyc_GIWR_1612_MONOMER or MetaCyc_GIWR_1860_MONOMER or MetaCyc_GIWR_2292_MONOMER or MetaCyc_GIWR_3611_MONOMER or MetaCyc_GIWR_3624_MONOMER or MetaCyc_GIWR_5560_MONOMER

2. L-glutamate:NAD+ oxidoreductase (deaminating), EC 1.4.1.2, 1.4.1.3, 1.4.1.4
   H2O + NAD(+) + L-glutamate ⇌ H(+) + NADH(2-) + NH4(+) + 2-oxoglutarate  (intracellular)
   Genes: Mvan_4069 or Mvan_4804 or Mvan_2823 or Mvan_5697 or MetaCyc_GIWR_4101_MONOMER

3. L-Glutamate:NADP+ oxidoreductase (deaminating), EC 1.4.1.13, 1.4.1.2, 1.4.1.3, 1.4.1.4
   H2O + NADP(+) + L-glutamate ⇌ H(+) + NH4(+) + 2-oxoglutarate + NADPH  (intracellular)
   Genes: Mvan_4804 or Mvan_2823 or Mvan_4069 or Mvan_5697 or MetaCyc_GIWR_2841_MONOMER or MetaCyc_GIWR_4143_MONOMER or MetaCyc_GIWR_5562_MONOMER or MetaCyc_GIWR_4846_MONOMER or MetaCyc_GIWR_5754_MONOMER

4. N2-Acetyl-L-ornithine:2-oxoglutarate aminotransferase, EC 2.6.1.11
   2-oxoglutarate + N(2)-acetyl-L-ornithine zwitterion ⇌ 2-acetamido-5-oxopentanoate + L-glutamate  (intracellular)
   Genes: Mvan_3311 or MetaCyc_GIWR_3335_MONOMER

5. N-acetyl-L-glutamate-5-semialdehyde:NADP+ 5-oxidoreductase (phosphrylating), EC 1.2.1.38
   H(+) + N-acetyl-L-gamma-glutamyl phosphate(3-) + NADPH ⇌ 2-acetamido-5-oxopentanoate + NADP(+) + phosphate  (intracellular)
   Genes: Mvan_3314 or MetaCyc_GIWR_3338_MONOMER

6. (S)-1-pyrroline-5-carboxylate:NADP+ oxidoreductase, EC 1.5.1.12
   2 H2O + (S)-1-pyrroline-5-carboxylate + NADP(+) ⇌ H(+) + NADPH + L-glutamate  (intracellular)
   Genes: Mvan_4526 or MetaCyc_GIWR_4566_MONOMER

7. (S)-1-pyrroline-5-carboxylate:NAD+ oxidoreductase, EC 1.5.1.-, 1.5.1.12
   2 H2O + (S)-1-pyrroline-5-carboxylate + NAD(+) ⇌ H(+) + NADH(2-) + L-glutamate  (intracellular)
   Genes: Mvan_4526

8. acetyl-CoA:L-glutamate N-acetyltransferase, EC 2.1.4.1, 2.3.1.1
   H(+) + CoA + N-acetyl-L-glutamate(2-) ⇌ acetyl-CoA(4-) + L-glutamate  (intracellular)
   Genes: Mvan_2394 or Mvan_3313 or MetaCyc_GIWR_2408_MONOMER

9. N2-Acetyl-L-ornithine:L-glutamate N-acetyltransferase, EC 2.3.1.35
   L-ornithinium(1+) + N-acetyl-L-glutamate(2-) ⇌ N(2)-acetyl-L-ornithine zwitterion + L-glutamate  (intracellular)
   Genes: Mvan_3313 or MetaCyc_GIWR_2408_MONOMER or MetaCyc_GIWR_3337_MONOMER

10. N2-Acetyl-L-ornithine amidohydrolase, EC 3.5.1.14, 3.5.1.16
   H2O + N(2)-acetyl-L-ornithine zwitterion ⇌ L-ornithinium(1+) + acetate  (intracellular)
   Genes: Mvan_3313 or MetaCyc_GIWR_1267_MONOMER

11. Carbamoyl-phosphate:L-ornithine carbamoyltransferase, EC 2.1.3.3
   H(+) + L-citrulline zwitterion + phosphate ⇌ L-ornithinium(1+) + carbamoyl phosphate(2-)  (intracellular)
   Genes: Mvan_1390 or Mvan_3310 or MetaCyc_GIWR_1399_MONOMER or MetaCyc_GIWR_3334_MONOMER

12. L-Ornithine:2-oxo-acid aminotransferase, EC 2.6.1.13
   L-ornithinium(1+) + 2-oxoglutarate ⇌ L-glutamic 5-semialdehyde zwitterion + L-glutamate  (intracellular)
   Genes: Mvan_1287

13. L-Glutamate 5-semialdehyde:NAD+ oxidoreductase, EC 1.5.1.12
   H2O + L-glutamic 5-semialdehyde zwitterion + NAD(+) ⇌ 2 H(+) + NADH(2-) + L-glutamate  (intracellular)
   Genes: Mvan_4526

14. ATP:L-glutamate 5-phosphotransferase, EC 2.7.2.11
   ATP + L-glutamate ⇌ L-gamma-glutamyl phosphate(2-) + ADP  (intracellular)
   Genes: Mvan_3943 or MetaCyc_GIWR_3973_MONOMER

15. L-glutamate-5-semialdehyde:NADP+ 5-oxidoreductase (phosphorylating), EC 1.2.1.41
   H(+) + L-gamma-glutamyl phosphate(2-) + NADPH ⇌ L-glutamic 5-semialdehyde zwitterion + NADP(+) + phosphate  (intracellular)
   Genes: Mvan_3934 or MetaCyc_GIWR_3964_MONOMER

16. R03314
   H(+) + H2O + (S)-1-pyrroline-5-carboxylate ⇌ L-glutamic 5-semialdehyde zwitterion  (intracellular)

17. L-Proline:NADP+ 5-oxidoreductase, EC 1.5.1.2
   2 H(+) + (S)-1-pyrroline-5-carboxylate + NADPH ⇌ L-proline + NADP(+)  (intracellular)
   Genes: Mvan_0837 or Mvan_4525 or MetaCyc_GIWR_842_MONOMER

18. trans-4-Hydroxy-L-proline:NADP+ 5-oxidoreductase, EC 1.5.1.12, 1.5.1.2
   H(+) + H(+) + NADPH + 1-pyrroline-3-hydroxy-5-carboxylate ⇌ NADP(+) + trans-4-hydroxy-L-proline zwitterion  (intracellular)
   Genes: Mvan_0837

19. trans-4-Hydroxy-L-proline:NAD+ 5-oxidoreductase, EC 1.5.1.12, 1.5.1.2
   H(+) + H(+) + NADH(2-) + 1-pyrroline-3-hydroxy-5-carboxylate ⇌ NAD(+) + trans-4-hydroxy-L-proline zwitterion  (intracellular)
   Genes: Mvan_0837

20. trans-4-Hydroxy-L-proline:(acceptor) oxidoreductase, EC 1.5.-.-, 1.5.1.12, 1.5.99.8
   H(+) + FADH2 + 1-pyrroline-3-hydroxy-5-carboxylate ⇌ trans-4-hydroxy-L-proline zwitterion + FAD  (intracellular)
   Genes: Mvan_0837

21. L-Proline:NAD+ 5-oxidoreductase, EC 1.5.1.2, 1.5.99.8
   H(+) + H(+) + NADH(2-) + (S)-1-pyrroline-5-carboxylate ⇌ L-proline + NAD(+)  (intracellular)
   Genes: Mvan_0837 or Mvan_4525

22. L-1-Pyrroline-3-hydroxy-5-carboxylate:NAD+ oxidoreductase, EC 1.5.1.-, 1.5.1.12
   2 H2O + NAD(+) + 1-pyrroline-3-hydroxy-5-carboxylate ⇌ H(+) + NADH(2-) + 4-hydroxy-L-glutamate(1-)  (intracellular)
   Genes: Mvan_4526 or MetaCyc_GIWR_4566_MONOMER

23. L-1-Pyrroline-3-hydroxy-5-carboxylate:NADP+ oxidoreductase, EC 1.5.1.12
   2 H2O + NADP(+) + 1-pyrroline-3-hydroxy-5-carboxylate ⇌ H(+) + 4-hydroxy-L-glutamate(1-) + NADPH  (intracellular)
   Genes: Mvan_4526

24. L-erythro-4-Hydroxyglutamate:NAD+ oxidoreductase, EC 1.5.1.12, 1.5.99.8
   H2O + L-4-hydroxyglutamate semialdehyde + NAD(+) ⇌ 2 H(+) + NADH(2-) + 4-hydroxy-L-glutamate(1-)  (intracellular)
   Genes: Mvan_4526 or Mvan_4525

25. 4-aminobutanal:NAD+ 1-oxidoreductase, EC 1.2.1.-, 1.2.1.19, 1.2.1.3
   H2O + 4-ammoniobutanal + NAD(+) ⇌ 2 H(+) + NADH(2-) + 4-aminobutanoate  (intracellular)
   Genes: Mvan_0105 or Mvan_1328 or Mvan_1468 or Mvan_1643 or Mvan_1856 or Mvan_4953 or Mvan_5157 or MetaCyc_GIWR_2598_MONOMER

26. 4-Aminobutyraldehyde:NAD+ oxidoreductase, EC 1.2.1.3
   H2O + 4-ammoniobutanal + NADP(+) ⇌ 2 H(+) + 4-aminobutanoate + NADPH  (intracellular)
   Genes: Mvan_0105 or Mvan_1328 or Mvan_1468 or Mvan_1643 or Mvan_1856 or Mvan_4953 or Mvan_5157

27. 4-Guanidinobutanoate amidinohydrolase, EC 3.5.3.7
   urea + 4-aminobutanoate ⇌ 4-guanidinobutanoic acid zwitterion + H2O  (intracellular)
   Genes: MetaCyc_GIWR_164_MONOMER

28. 4-Guanidinobutanamide amidohydrolase, EC 3.5.1.4
   H2O + 4-guanidiniumylbutanamide(1+) ⇌ 4-guanidinobutanoic acid zwitterion + NH4(+)  (intracellular)
   Genes: Mvan_2213 or Mvan_3155 or Mvan_3824 or MetaCyc_GIWR_3071_MONOMER or MetaCyc_GIWR_3172_MONOMER or MetaCyc_GIWR_5879_MONOMER or MetaCyc_GIWR_2227_MONOMER or MetaCyc_GIWR_3854_MONOMER or MetaCyc_GIWR_4084_MONOMER

29. Urea amidohydrolase, EC 3.5.1.5
   2 H(+) + urea + H2O ⇌ CO(2) + 2 NH4(+)  (intracellular)
   Genes: Mvan_3082 or Mvan_3083 or Mvan_3084 or MetaCyc_GIWR_3101_MONOMER or MetaCyc_GIWR_3102_MONOMER or MetaCyc_GIWR_3103_MONOMER

30. ATP:carbamate phosphotransferase, EC 2.7.2.2
   2 H(+) + carbamoyl phosphate(2-) + ADP ⇌ CO(2) + NH4(+) + ATP  (intracellular)
   Genes: Mvan_1389 or MetaCyc_GIWR_1398_MONOMER

31. urea-1-carboxylate amidohydrolase, EC 3.5.1.54
   3 H(+) + urea-1-carboxylate + H2O ⇌ 2 CO(2) + 2 NH4(+)  (intracellular)
   Genes: Mvan_4052 or MetaCyc_GIWR_307_MONOMER

32. Carbon-dioxide:ammonia ligase (ADP-forming,carbamate-phosphorylating), EC 6.3.4.16
   3 H(+) + carbamoyl phosphate(2-) + 2 ADP + phosphate ⇌ CO(2) + NH4(+) + H2O + 2 ATP  (intracellular)
   Genes: Mvan_1389

33. L-Arginine:oxygen 2-oxidoreductase (decarboxylating), EC 1.13.12.1
   dioxygen + L-argininium(1+) ⇌ CO(2) + H2O + 4-guanidiniumylbutanamide(1+)  (intracellular)

34. L-arginine carboxy-lyase (agmatine-forming), EC 4.1.1.19
   H(+) + L-argininium(1+) ⇌ CO(2) + agmatinium(2+)  (intracellular)
   Genes: MetaCyc_GIWR_2935_MONOMER

35. Agmatine amidinohydrolase, EC 3.5.3.11
   H2O + agmatinium(2+) ⇌ urea + putrescine  (intracellular)
   Genes: Mvan_0046 or Mvan_0161 or Mvan_0814 or Mvan_3024 or MetaCyc_GIWR_49_MONOMER or MetaCyc_GIWR_164_MONOMER or MetaCyc_GIWR_819_MONOMER or MetaCyc_GIWR_3043_MONOMER

36. Putrescine:oxygen oxidoreductase (deaminating), EC 1.4.3.10, 1.4.3.22, 1.4.3.6
   NH4(+) + hydrogen peroxide + 4-ammoniobutanal ⇌ putrescine + H2O + dioxygen  (intracellular)
   Genes: MetaCyc_GIWR_5631_MONOMER

37. N-Acetylputrescine:oxygen oxidoreductase(deaminating)(flavin-containing), EC 1.4.3.4
   H(+) + NH4(+) + 4-acetamidobutanal + hydrogen peroxide ⇌ H(+) + N-acetylputrescinium + H2O + dioxygen  (intracellular)
   Genes: Mvan_1178 or Mvan_1866 or Mvan_5578 or MetaCyc_GIWR_2232_MONOMER or MetaCyc_GIWR_3432_MONOMER or MetaCyc_GIWR_5631_MONOMER

38. L-Arginine,NADPH:oxygen oxidoreductase (nitric-oxide-forming), EC 1.14.13.165, 1.14.13.39
   4 H2O + 2 L-citrulline zwitterion + 2 nitric oxide + 3 NADP(+) ⇌ H(+) + 4 dioxygen + 3 NADPH + 2 L-argininium(1+)  (intracellular)
   Genes: Mvan_1391 or Mvan_4810 or MetaCyc_GIWR_2138_MONOMER

39. 2-(Nomega-L-arginino)succinate arginine-lyase (fumarate-forming), EC 4.3.2.1
   L-argininium(1+) + fumarate(2-) ⇌ (N(omega)-L-arginino)succinate(1-)  (intracellular)
   Genes: Mvan_3307 or MetaCyc_GIWR_3331_MONOMER

40. L-Citrulline:L-aspartate ligase (AMP-forming), EC 6.3.4.5
   H(+) + diphosphate(3-) + AMP + (N(omega)-L-arginino)succinate(1-) ⇌ L-citrulline zwitterion + ATP + L-aspartate(1-)  (intracellular)
   Genes: Mvan_3308 or MetaCyc_GIWR_3332_MONOMER

41. L-Arginine iminohydrolase, EC 3.5.3.15, 3.5.3.6
   H2O + L-argininium(1+) ⇌ NH4(+) + L-citrulline zwitterion  (intracellular)
   Genes: Mvan_1391 or Mvan_4810 or MetaCyc_GIWR_1400_MONOMER or MetaCyc_GIWR_4852_MONOMER

42. N-(omega)-Hydroxyarginine,NADPH:oxygen oxidoreductase (nitric-oxide-forming), EC 1.14.13.165, 1.14.13.39
   H(+) + 2 H2O + 2 L-citrulline zwitterion + 2 nitric oxide + NADP(+) ⇌ 2 H(+) + 2 N(omega)-hydroxyarginine + 2 dioxygen + NADPH  (intracellular)
   Genes: MetaCyc_GIWR_2138_MONOMER

43. L-Arginine,NADPH:oxygen oxidoreductase (N-(omega)-hydroxyarginine-forming), EC 1.14.13.165, 1.14.13.39
   H(+) + dioxygen + NADPH + L-argininium(1+) ⇌ H(+) + N(omega)-hydroxyarginine + H2O + NADP(+)  (intracellular)
   Genes: MetaCyc_GIWR_2138_MONOMER

44. Creatinine iminohydrolase, EC 3.5.4.1, 3.5.4.21
   H(+) + creatinine + H2O ⇌ NH4(+) + N-methylhydantoin  (intracellular)
   Genes: Mvan_4055

45. N-Methylimidazolidine-2,4-dione amidohydrolase (ATP-hydrolysing), EC 3.5.2.14
   2 H(+) + N-carbamoylsarcosinate + ADP + phosphate ⇌ N-methylhydantoin + 2 H2O + ATP  (intracellular)
   Genes: Mvan_4898

46. L-Glutamine amidohydrolase, EC 1.4.1.13, 1.4.7.1, 3.5.1.2, 3.5.1.38, 4.3.3.6, 6.3.5.4, 6.3.5.5
   H2O + L-glutamine zwitterion ⇌ NH4(+) + L-glutamate  (intracellular)
   Genes: Mvan_0611 or Mvan_0612 or Mvan_1603 or Mvan_1850 or Mvan_2278 or Mvan_2920 or Mvan_3585 or Mvan_3598 or Mvan_4030 or Mvan_5509 or MetaCyc_GIWR_2582_MONOMER or MetaCyc_GIWR_2790_MONOMER or MetaCyc_GIWR_2841_MONOMER or MetaCyc_GIWR_4143_MONOMER or MetaCyc_GIWR_5562_MONOMER or MetaCyc_GIWR_5563_MONOMER or MetaCyc_GIWR_2290_MONOMER or MetaCyc_GIWR_2681_MONOMER or MetaCyc_GIWR_2682_MONOMER or MetaCyc_GIWR_2840_MONOMER or MetaCyc_GIWR_5754_MONOMER or MetaCyc_GIWR_5755_MONOMER

47. putrescine:2-oxoglutarate aminotransferase, EC 2.6.1.29, 2.6.1.82
   putrescine + 2-oxoglutarate ⇌ 4-ammoniobutanal + L-glutamate  (intracellular)
   Genes: MetaCyc_GIWR_3165_MONOMER

48. L-Arginine amidinohydrolase, EC 3.5.3.1
   H2O + L-argininium(1+) ⇌ L-ornithinium(1+) + urea  (intracellular)
   Genes: MetaCyc_GIWR_819_MONOMER

49. Creatine amidinohydrolase, EC 3.5.3.3
   H2O + creatine zwitterion ⇌ urea + sarcosine  (intracellular)

50. N4-Acetylaminobutanal:NAD+ oxidoreductase, EC 1.2.1.3
   2 H(+) + NADH(2-) + 4-acetamidobutanoate ⇌ 4-acetamidobutanal + H2O + NAD(+)  (intracellular)
   Genes: Mvan_0105 or Mvan_1328 or Mvan_1468 or Mvan_1643 or Mvan_1856 or Mvan_4953 or Mvan_5157 or MetaCyc_GIWR_108_MONOMER or MetaCyc_GIWR_355_MONOMER or MetaCyc_GIWR_526_MONOMER or MetaCyc_GIWR_776_MONOMER or MetaCyc_GIWR_909_MONOMER or MetaCyc_GIWR_1037_MONOMER or MetaCyc_GIWR_1652_MONOMER or MetaCyc_GIWR_1854_MONOMER or MetaCyc_GIWR_1866_MONOMER or MetaCyc_GIWR_2017_MONOMER or MetaCyc_GIWR_2021_MONOMER or MetaCyc_GIWR_2240_MONOMER or MetaCyc_GIWR_3164_MONOMER or MetaCyc_GIWR_4191_MONOMER or MetaCyc_GIWR_4997_MONOMER or MetaCyc_GIWR_5205_MONOMER or MetaCyc_GIWR_5619_MONOMER or MetaCyc_GIWR_490_MONOMER or MetaCyc_GIWR_1337_MONOMER or MetaCyc_GIWR_1477_MONOMER

51. N-succinyl-L-glutamate 5-semialdehyde:NAD+ oxidoreductase, EC 1.2.1.71
   2 H(+) + NADH(2-) + N-(3-carboxylatopropanoyl)-L-glutamate(3-) ⇌ N-succinyl-L-glutamic 5-semialdehyde(2-) + H2O + NAD(+)  (intracellular)
   Genes: MetaCyc_GIWR_108_MONOMER or MetaCyc_GIWR_355_MONOMER or MetaCyc_GIWR_526_MONOMER or MetaCyc_GIWR_776_MONOMER or MetaCyc_GIWR_909_MONOMER or MetaCyc_GIWR_1037_MONOMER or MetaCyc_GIWR_1652_MONOMER or MetaCyc_GIWR_1854_MONOMER or MetaCyc_GIWR_1866_MONOMER or MetaCyc_GIWR_2017_MONOMER or MetaCyc_GIWR_2021_MONOMER or MetaCyc_GIWR_2240_MONOMER or MetaCyc_GIWR_3164_MONOMER or MetaCyc_GIWR_4191_MONOMER or MetaCyc_GIWR_4997_MONOMER or MetaCyc_GIWR_5205_MONOMER or MetaCyc_GIWR_5619_MONOMER

52. L-proline:(acceptor) oxidoreductase, EC 1.5.99.8
   H(+) + AH2 + (S)-1-pyrroline-5-carboxylate ⇌ L-proline + an oxidized electron acceptor  (intracellular)
   Genes: Mvan_4525 or Mvan_0837 or MetaCyc_GIWR_4565_MONOMER

53. ATP:N-acetyl-L-glutamate 5-phosphotransferase, EC 2.7.2.8
   ATP + N-acetyl-L-glutamate(2-) ⇌ N-acetyl-L-gamma-glutamyl phosphate(3-) + ADP  (intracellular)
   Genes: Mvan_3312 or MetaCyc_GIWR_3336_MONOMER

54. D-4-Hydroxy-2-oxoglutarate glyoxylate-lyase, EC 4.1.1.3, 4.1.2.14, 4.1.3.16
   pyruvate + glyoxylate ⇌ D-4-hydroxy-2-oxoglutarate  (intracellular)
   Genes: Mvan_4889

55. Creatinine amidohydrolase, EC 3.5.2.10
   creatinine + H2O ⇌ creatine zwitterion  (intracellular)
   Genes: Mvan_1602 or MetaCyc_GIWR_1307_MONOMER or MetaCyc_GIWR_1611_MONOMER